One subsystem of blankName (saracardoso/Metabolic_Models), a genome-scale metabolic model of Homo sapiens: 10 reactions and 8 genes.

1. MAR01573, EC 2.3.3.10
   acetoacetyl-CoA + acetyl-CoA + H2O → CoA + H+ + HMG-CoA  (mitochondria)
   Genes: HMGCS2
   Evidence: PMID 11479731, 11087424, 11108725, 1358203, 7893153

2. MAR06901, EC 2.5.1.91
   farnesyl-PP + 7 isopentenyl-pPP → all-trans-decaprenyl-diphosphate + 7 PPi  (cytosol)
   Genes: PDSS1 or PDSS2

3. MAR06903, EC 2.5.1.39
   4-hydroxybenzoate + all-trans-decaprenyl-diphosphate → 3-decaprenyl-4-hydroxybenzoate + PPi  (mitochondria)
   Genes: COQ2

4. MAR06904, EC 1.14.13.-
   3-decaprenyl-4-hydroxybenzoate + H+ + NADPH + O2 → 3,4-dihydroxy-5-all-trans-decaprenylbenzoate + H2O + NADP+  (mitochondria)
   Genes: COQ6

5. MAR06905, EC 2.1.1.114
   3,4-dihydroxy-5-all-trans-decaprenylbenzoate + SAM → 3-methoxy-4-hydroxy-5-all-trans-decaprenylbenzoate + H+ + SAH  (mitochondria)
   Genes: COQ3

6. MAR06906, EC 4.1.1.-
   3-methoxy-4-hydroxy-5-all-trans-decaprenylbenzoate + H+ → 2-methoxy-6-(all-trans-decaprenyl)phenol + CO2  (mitochondria)

7. MAR06907, EC 1.14.13.-
   2-methoxy-6-(all-trans-decaprenyl)phenol + H+ + NADPH + O2 → 2-methoxy-6-all trans-decaprenyl-2-methoxy-1,4-benzoquinol + H2O + NADP+  (mitochondria)
   Genes: COQ6

8. MAR06908, EC 2.1.1.201
   2-methoxy-6-all trans-decaprenyl-2-methoxy-1,4-benzoquinol + SAM → 6-methoxy-3-methyl-2-all-trans-decaprenyl-1,4-benzoquinol + H+ + SAH  (mitochondria)
   Genes: COQ5

9. MAR06909, EC 1.14.-.-
   6-methoxy-3-methyl-2-all-trans-decaprenyl-1,4-benzoquinol + H+ + NADPH + O2 → 3-demethylubiquinol-10 + H2O + NADP+  (mitochondria)
   Genes: COQ7

10. MAR06910, EC 2.1.1.64
   3-demethylubiquinol-10 + SAM → H+ + SAH + ubiquinol  (mitochondria)
   Genes: COQ3

Subsystem: Terpenoid backbone biosynthesis